Phosphonate and phosphinate metabolism in Corynebacterium diphtheriae (strain HC02)
Subsystem of Path2Models BMID000000141571, a genome-scale metabolic model of Corynebacterium diphtheriae (strain HC02). It holds 2 reactions and 2 genes.
The model assigns no subsystems; reactions are grouped by the KEGG pathway of their KEGG reaction, so a group may be only a fragment of its pathway. Arrows are two-way because the pipeline did not curate directions.

1. Phosphonoacetate phosphonohydrolase, EC 3.11.1.2
   H2O + hydrogen phosphonatoacetate(2-) <-> H(+) + acetate + phosphate  (intracellular)
   Genes: CDHC02_1033

2. acetyl-CoA:demethylphosphinothricin N-acetyltransferase, EC 2.3.1.-
   H(+) + CoA + N-acetyl demethylphosphinothricin <-> acetyl-CoA(4-) + demethyl-phosphinothricin  (intracellular)
   Genes: CDHC02_0840

Genes: CDHC02_1033, CDHC02_0840